Lipase member H (gene LIPH, UniProt Q8WWY8, HMDBP07317, locus 3q27); also called LPD lipase-related protein, Membrane-associated phosphatidic acid-selective phospholipase A1-alpha, Phospholipase A1 member B, mPA-PLA1 alpha (part 7 of 11)

Organism: Homo sapiens

Associated metabolites:
PA(20:5(5Z,8Z,10E,14Z,17Z)-OH(12)/i-20:0); PA(20:5(5Z,8Z,10E,14Z,17Z)-OH(12)/i-21:0); PA(20:5(5Z,8Z,10E,14Z,17Z)-OH(12)/i-22:0); PA(20:5(5Z,8Z,10E,14Z,17Z)-OH(12)/i-24:0); PA(20:5(5Z,8Z,10E,14Z,17Z)-OH(12)/P-16:0); PA(20:5(5Z,8Z,11Z,14Z,16E)-OH(18)/10:0); PA(20:5(5Z,8Z,11Z,14Z,16E)-OH(18)/12:0); PA(20:5(5Z,8Z,11Z,14Z,16E)-OH(18)/13:0); PA(20:5(5Z,8Z,11Z,14Z,16E)-OH(18)/14:0); PA(20:5(5Z,8Z,11Z,14Z,16E)-OH(18)/14:1(9Z)); PA(20:5(5Z,8Z,11Z,14Z,16E)-OH(18)/15:0); PA(20:5(5Z,8Z,11Z,14Z,16E)-OH(18)/16:0); PA(20:5(5Z,8Z,11Z,14Z,16E)-OH(18)/16:1(9Z)); PA(20:5(5Z,8Z,11Z,14Z,16E)-OH(18)/17:0); PA(20:5(5Z,8Z,11Z,14Z,16E)-OH(18)/18:0); PA(20:5(5Z,8Z,11Z,14Z,16E)-OH(18)/18:1(11Z)); PA(20:5(5Z,8Z,11Z,14Z,16E)-OH(18)/18:1(9Z)); PA(20:5(5Z,8Z,11Z,14Z,16E)-OH(18)/18:2(9Z,11Z)); PA(20:5(5Z,8Z,11Z,14Z,16E)-OH(18)/18:2(9Z,12Z)); PA(20:5(5Z,8Z,11Z,14Z,16E)-OH(18)/18:3(6Z,9Z,12Z)); PA(20:5(5Z,8Z,11Z,14Z,16E)-OH(18)/18:3(9Z,12Z,15Z)); PA(20:5(5Z,8Z,11Z,14Z,16E)-OH(18)/18:4(6Z,9Z,12Z,15Z)); PA(20:5(5Z,8Z,11Z,14Z,16E)-OH(18)/19:0); PA(20:5(5Z,8Z,11Z,14Z,16E)-OH(18)/19:2(10Z,13Z)); PA(20:5(5Z,8Z,11Z,14Z,16E)-OH(18)/20:0); PA(20:5(5Z,8Z,11Z,14Z,16E)-OH(18)/20:1(11Z)); PA(20:5(5Z,8Z,11Z,14Z,16E)-OH(18)/20:2(11Z,14Z)); PA(20:5(5Z,8Z,11Z,14Z,16E)-OH(18)/20:3(5Z,8Z,11Z)); PA(20:5(5Z,8Z,11Z,14Z,16E)-OH(18)/20:3(8Z,11Z,14Z)); PA(20:5(5Z,8Z,11Z,14Z,16E)-OH(18)/20:4(5Z,8Z,11Z,14Z)); PA(20:5(5Z,8Z,11Z,14Z,16E)-OH(18)/20:4(8Z,11Z,14Z,17Z)); PA(20:5(5Z,8Z,11Z,14Z,16E)-OH(18)/20:5(5Z,8Z,11Z,14Z,17Z)); PA(20:5(5Z,8Z,11Z,14Z,16E)-OH(18)/21:0); PA(20:5(5Z,8Z,11Z,14Z,16E)-OH(18)/22:0); PA(20:5(5Z,8Z,11Z,14Z,16E)-OH(18)/22:1(13Z)); PA(20:5(5Z,8Z,11Z,14Z,16E)-OH(18)/22:2(13Z,16Z)); PA(20:5(5Z,8Z,11Z,14Z,16E)-OH(18)/22:4(7Z,10Z,13Z,16Z)); PA(20:5(5Z,8Z,11Z,14Z,16E)-OH(18)/22:5(4Z,7Z,10Z,13Z,16Z)); PA(20:5(5Z,8Z,11Z,14Z,16E)-OH(18)/22:5(7Z,10Z,13Z,16Z,19Z)); PA(20:5(5Z,8Z,11Z,14Z,16E)-OH(18)/22:6(4Z,7Z,10Z,13Z,16Z,19Z)); PA(20:5(5Z,8Z,11Z,14Z,16E)-OH(18)/24:0); PA(20:5(5Z,8Z,11Z,14Z,16E)-OH(18)/24:1(15Z)); PA(20:5(5Z,8Z,11Z,14Z,16E)-OH(18)/2:0); PA(20:5(5Z,8Z,11Z,14Z,16E)-OH(18)/8:0); PA(20:5(5Z,8Z,11Z,14Z,16E)-OH(18)/a-13:0); PA(20:5(5Z,8Z,11Z,14Z,16E)-OH(18)/a-15:0); PA(20:5(5Z,8Z,11Z,14Z,16E)-OH(18)/a-17:0); PA(20:5(5Z,8Z,11Z,14Z,16E)-OH(18)/a-21:0); PA(20:5(5Z,8Z,11Z,14Z,16E)-OH(18)/a-25:0); PA(20:5(5Z,8Z,11Z,14Z,16E)-OH(18)/i-12:0); PA(20:5(5Z,8Z,11Z,14Z,16E)-OH(18)/i-13:0); PA(20:5(5Z,8Z,11Z,14Z,16E)-OH(18)/i-14:0); PA(20:5(5Z,8Z,11Z,14Z,16E)-OH(18)/i-15:0); PA(20:5(5Z,8Z,11Z,14Z,16E)-OH(18)/i-16:0); PA(20:5(5Z,8Z,11Z,14Z,16E)-OH(18)/i-17:0); PA(20:5(5Z,8Z,11Z,14Z,16E)-OH(18)/i-18:0); PA(20:5(5Z,8Z,11Z,14Z,16E)-OH(18)/i-19:0); PA(20:5(5Z,8Z,11Z,14Z,16E)-OH(18)/i-20:0); PA(20:5(5Z,8Z,11Z,14Z,16E)-OH(18)/i-21:0); PA(20:5(5Z,8Z,11Z,14Z,16E)-OH(18)/i-22:0); PA(20:5(5Z,8Z,11Z,14Z,16E)-OH(18)/i-24:0); PA(20:5(5Z,8Z,11Z,14Z,16E)-OH(18)/P-16:0); PA(20:5(5Z,8Z,11Z,14Z,16E)-OH(18R)/10:0); PA(20:5(5Z,8Z,11Z,14Z,16E)-OH(18R)/12:0); PA(20:5(5Z,8Z,11Z,14Z,16E)-OH(18R)/13:0); PA(20:5(5Z,8Z,11Z,14Z,16E)-OH(18R)/14:0); PA(20:5(5Z,8Z,11Z,14Z,16E)-OH(18R)/14:1(9Z)); PA(20:5(5Z,8Z,11Z,14Z,16E)-OH(18R)/15:0); PA(20:5(5Z,8Z,11Z,14Z,16E)-OH(18R)/16:0); PA(20:5(5Z,8Z,11Z,14Z,16E)-OH(18R)/16:1(9Z)); PA(20:5(5Z,8Z,11Z,14Z,16E)-OH(18R)/17:0); PA(20:5(5Z,8Z,11Z,14Z,16E)-OH(18R)/18:0); PA(20:5(5Z,8Z,11Z,14Z,16E)-OH(18R)/18:1(11Z)); PA(20:5(5Z,8Z,11Z,14Z,16E)-OH(18R)/18:1(9Z)); PA(20:5(5Z,8Z,11Z,14Z,16E)-OH(18R)/18:2(9Z,11Z)); PA(20:5(5Z,8Z,11Z,14Z,16E)-OH(18R)/18:2(9Z,12Z)); PA(20:5(5Z,8Z,11Z,14Z,16E)-OH(18R)/18:3(6Z,9Z,12Z)); PA(20:5(5Z,8Z,11Z,14Z,16E)-OH(18R)/18:3(9Z,12Z,15Z)); PA(20:5(5Z,8Z,11Z,14Z,16E)-OH(18R)/18:4(6Z,9Z,12Z,15Z)); PA(20:5(5Z,8Z,11Z,14Z,16E)-OH(18R)/19:0); PA(20:5(5Z,8Z,11Z,14Z,16E)-OH(18R)/19:2(10Z,13Z)); PA(20:5(5Z,8Z,11Z,14Z,16E)-OH(18R)/20:0); PA(20:5(5Z,8Z,11Z,14Z,16E)-OH(18R)/20:1(11Z)); PA(20:5(5Z,8Z,11Z,14Z,16E)-OH(18R)/20:2(11Z,14Z)); PA(20:5(5Z,8Z,11Z,14Z,16E)-OH(18R)/20:3(5Z,8Z,11Z)); PA(20:5(5Z,8Z,11Z,14Z,16E)-OH(18R)/20:3(8Z,11Z,14Z)); PA(20:5(5Z,8Z,11Z,14Z,16E)-OH(18R)/20:4(5Z,8Z,11Z,14Z)); PA(20:5(5Z,8Z,11Z,14Z,16E)-OH(18R)/20:4(8Z,11Z,14Z,17Z)); PA(20:5(5Z,8Z,11Z,14Z,16E)-OH(18R)/20:5(5Z,8Z,11Z,14Z,17Z)); PA(20:5(5Z,8Z,11Z,14Z,16E)-OH(18R)/21:0); PA(20:5(5Z,8Z,11Z,14Z,16E)-OH(18R)/22:0); PA(20:5(5Z,8Z,11Z,14Z,16E)-OH(18R)/22:1(13Z)); PA(20:5(5Z,8Z,11Z,14Z,16E)-OH(18R)/22:2(13Z,16Z)); PA(20:5(5Z,8Z,11Z,14Z,16E)-OH(18R)/22:4(7Z,10Z,13Z,16Z)); PA(20:5(5Z,8Z,11Z,14Z,16E)-OH(18R)/22:5(4Z,7Z,10Z,13Z,16Z)); PA(20:5(5Z,8Z,11Z,14Z,16E)-OH(18R)/22:5(7Z,10Z,13Z,16Z,19Z)); PA(20:5(5Z,8Z,11Z,14Z,16E)-OH(18R)/22:6(4Z,7Z,10Z,13Z,16Z,19Z)); PA(20:5(5Z,8Z,11Z,14Z,16E)-OH(18R)/24:0); PA(20:5(5Z,8Z,11Z,14Z,16E)-OH(18R)/24:1(15Z)); PA(20:5(5Z,8Z,11Z,14Z,16E)-OH(18R)/2:0); PA(20:5(5Z,8Z,11Z,14Z,16E)-OH(18R)/8:0); PA(20:5(5Z,8Z,11Z,14Z,16E)-OH(18R)/a-13:0); PA(20:5(5Z,8Z,11Z,14Z,16E)-OH(18R)/a-15:0); PA(20:5(5Z,8Z,11Z,14Z,16E)-OH(18R)/a-17:0); PA(20:5(5Z,8Z,11Z,14Z,16E)-OH(18R)/a-21:0); PA(20:5(5Z,8Z,11Z,14Z,16E)-OH(18R)/a-25:0); PA(20:5(5Z,8Z,11Z,14Z,16E)-OH(18R)/i-12:0); PA(20:5(5Z,8Z,11Z,14Z,16E)-OH(18R)/i-13:0); PA(20:5(5Z,8Z,11Z,14Z,16E)-OH(18R)/i-14:0); PA(20:5(5Z,8Z,11Z,14Z,16E)-OH(18R)/i-15:0); PA(20:5(5Z,8Z,11Z,14Z,16E)-OH(18R)/i-16:0); PA(20:5(5Z,8Z,11Z,14Z,16E)-OH(18R)/i-17:0); PA(20:5(5Z,8Z,11Z,14Z,16E)-OH(18R)/i-18:0); PA(20:5(5Z,8Z,11Z,14Z,16E)-OH(18R)/i-19:0); PA(20:5(5Z,8Z,11Z,14Z,16E)-OH(18R)/i-20:0); PA(20:5(5Z,8Z,11Z,14Z,16E)-OH(18R)/i-21:0); PA(20:5(5Z,8Z,11Z,14Z,16E)-OH(18R)/i-22:0); PA(20:5(5Z,8Z,11Z,14Z,16E)-OH(18R)/i-24:0); PA(20:5(5Z,8Z,11Z,14Z,16E)-OH(18R)/P-16:0); PA(20:5(5Z,8Z,11Z,14Z,17Z)/14:0); PA(20:5(5Z,8Z,11Z,14Z,17Z)/14:1(9Z)); PA(20:5(5Z,8Z,11Z,14Z,17Z)/15:0); PA(20:5(5Z,8Z,11Z,14Z,17Z)/16:0); PA(20:5(5Z,8Z,11Z,14Z,17Z)/16:1(9Z)); PA(20:5(5Z,8Z,11Z,14Z,17Z)/18:0); PA(20:5(5Z,8Z,11Z,14Z,17Z)/18:1(11Z)); PA(20:5(5Z,8Z,11Z,14Z,17Z)/18:1(12Z)-2OH(9,10)); PA(20:5(5Z,8Z,11Z,14Z,17Z)/18:1(12Z)-O(9S,10R)); PA(20:5(5Z,8Z,11Z,14Z,17Z)/18:1(9Z)); PA(20:5(5Z,8Z,11Z,14Z,17Z)/18:1(9Z)-O(12,13)); PA(20:5(5Z,8Z,11Z,14Z,17Z)/18:2(10E,12Z)+=O(9)); PA(20:5(5Z,8Z,11Z,14Z,17Z)/18:2(9Z,11E)+=O(13)); PA(20:5(5Z,8Z,11Z,14Z,17Z)/18:2(9Z,12Z)); PA(20:5(5Z,8Z,11Z,14Z,17Z)/18:3(10,12,15)-OH(9)); PA(20:5(5Z,8Z,11Z,14Z,17Z)/18:3(6Z,9Z,12Z)); PA(20:5(5Z,8Z,11Z,14Z,17Z)/18:3(9,11,15)-OH(13)); PA(20:5(5Z,8Z,11Z,14Z,17Z)/18:3(9Z,12Z,15Z)); PA(20:5(5Z,8Z,11Z,14Z,17Z)/18:4(6Z,9Z,12Z,15Z)); PA(20:5(5Z,8Z,11Z,14Z,17Z)/20:0); PA(20:5(5Z,8Z,11Z,14Z,17Z)/20:1(11Z)); PA(20:5(5Z,8Z,11Z,14Z,17Z)/20:2(11Z,14Z)); PA(20:5(5Z,8Z,11Z,14Z,17Z)/20:3(5Z,11Z,14Z)-O(8,9)); PA(20:5(5Z,8Z,11Z,14Z,17Z)/20:3(5Z,8Z,11Z)); PA(20:5(5Z,8Z,11Z,14Z,17Z)/20:3(5Z,8Z,11Z)-O(14R,15S)); PA(20:5(5Z,8Z,11Z,14Z,17Z)/20:3(5Z,8Z,14Z)-O(11S,12R)); PA(20:5(5Z,8Z,11Z,14Z,17Z)/20:3(6,8,11)-OH(5)); PA(20:5(5Z,8Z,11Z,14Z,17Z)/20:3(8Z,11Z,14Z)); PA(20:5(5Z,8Z,11Z,14Z,17Z)/20:3(8Z,11Z,14Z)-2OH(5,6)); PA(20:5(5Z,8Z,11Z,14Z,17Z)/20:3(8Z,11Z,14Z)-O(5,6)); PA(20:5(5Z,8Z,11Z,14Z,17Z)/20:4(5E,8Z,12Z,14Z)-OH(11R)); PA(20:5(5Z,8Z,11Z,14Z,17Z)/20:4(5Z,7E,11Z,14Z)-OH(9)); PA(20:5(5Z,8Z,11Z,14Z,17Z)/20:4(5Z,8Z,10E,14Z)-OH(12S)); PA(20:5(5Z,8Z,11Z,14Z,17Z)/20:4(5Z,8Z,11Z,13E)+=O(15)); PA(20:5(5Z,8Z,11Z,14Z,17Z)/20:4(5Z,8Z,11Z,13E)-OH(15S)); PA(20:5(5Z,8Z,11Z,14Z,17Z)/20:4(5Z,8Z,11Z,14Z)); PA(20:5(5Z,8Z,11Z,14Z,17Z)/20:4(5Z,8Z,11Z,14Z)-OH(16R)); PA(20:5(5Z,8Z,11Z,14Z,17Z)/20:4(5Z,8Z,11Z,14Z)-OH(17)); PA(20:5(5Z,8Z,11Z,14Z,17Z)/20:4(5Z,8Z,11Z,14Z)-OH(18R)); PA(20:5(5Z,8Z,11Z,14Z,17Z)/20:4(5Z,8Z,11Z,14Z)-OH(19S)); PA(20:5(5Z,8Z,11Z,14Z,17Z)/20:4(5Z,8Z,11Z,14Z)-OH(20)); PA(20:5(5Z,8Z,11Z,14Z,17Z)/20:4(6E,8Z,11Z,13E)-2OH(5S,15S)); PA(20:5(5Z,8Z,11Z,14Z,17Z)/20:4(6E,8Z,11Z,14Z)+=O(5)); PA(20:5(5Z,8Z,11Z,14Z,17Z)/20:4(6E,8Z,11Z,14Z)-OH(5S)); PA(20:5(5Z,8Z,11Z,14Z,17Z)/20:4(6Z,8E,10E,14Z)-2OH(5S,12R)); PA(20:5(5Z,8Z,11Z,14Z,17Z)/20:4(7E,9E,11Z,13E)-3OH(5S,6R,15S)); PA(20:5(5Z,8Z,11Z,14Z,17Z)/20:4(8Z,11Z,14Z,17Z)); PA(20:5(5Z,8Z,11Z,14Z,17Z)/20:4(8Z,11Z,14Z,17Z)-2OH(5S,6R)); PA(20:5(5Z,8Z,11Z,14Z,17Z)/20:5(5Z,8Z,10E,14Z,17Z)-OH(12)); PA(20:5(5Z,8Z,11Z,14Z,17Z)/20:5(5Z,8Z,11Z,14Z,16E)-OH(18)); PA(20:5(5Z,8Z,11Z,14Z,17Z)/20:5(5Z,8Z,11Z,14Z,16E)-OH(18R)); PA(20:5(5Z,8Z,11Z,14Z,17Z)/20:5(5Z,8Z,11Z,14Z,17Z)); PA(20:5(5Z,8Z,11Z,14Z,17Z)/20:5(6E,8Z,11Z,14Z,17Z)-OH(5)); PA(20:5(5Z,8Z,11Z,14Z,17Z)/20:5(7Z,9Z,11E,13E,17Z)-3OH(5,6,15)); PA(20:5(5Z,8Z,11Z,14Z,17Z)/22:0); PA(20:5(5Z,8Z,11Z,14Z,17Z)/22:1(13Z)); PA(20:5(5Z,8Z,11Z,14Z,17Z)/22:2(13Z,16Z)); PA(20:5(5Z,8Z,11Z,14Z,17Z)/22:4(7Z,10Z,13Z,16Z)); PA(20:5(5Z,8Z,11Z,14Z,17Z)/22:5(4Z,7Z,10Z,13Z,16Z)); PA(20:5(5Z,8Z,11Z,14Z,17Z)/22:5(4Z,7Z,10Z,13Z,19Z)-O(16,17)); PA(20:5(5Z,8Z,11Z,14Z,17Z)/22:5(7Z,10Z,13Z,16Z,19Z)); PA(20:5(5Z,8Z,11Z,14Z,17Z)/22:6(4Z,7Z,10Z,12E,16Z,19Z)-OH(14)); PA(20:5(5Z,8Z,11Z,14Z,17Z)/22:6(4Z,7Z,10Z,13E,15E,19Z)-OH(17)); PA(20:5(5Z,8Z,11Z,14Z,17Z)/22:6(4Z,7Z,10Z,13Z,16Z,19Z)); PA(20:5(5Z,8Z,11Z,14Z,17Z)/22:6(4Z,7Z,11E,13Z,15E,19Z)-2OH(10S,17)); PA(20:5(5Z,8Z,11Z,14Z,17Z)/22:6(4Z,8Z,10Z,13Z,16Z,19Z)-OH(7)); PA(20:5(5Z,8Z,11Z,14Z,17Z)/22:6(5Z,7Z,10Z,13Z,16Z,19Z)-OH(4)); PA(20:5(5Z,8Z,11Z,14Z,17Z)/22:6(5Z,8E,10Z,13Z,15E,19Z)-2OH(7S, 17S)); PA(20:5(5Z,8Z,11Z,14Z,17Z)/24:0); PA(20:5(5Z,8Z,11Z,14Z,17Z)/24:1(15Z)); PA(20:5(5Z,8Z,11Z,14Z,17Z)/5-iso PGF2VI); PA(20:5(5Z,8Z,11Z,14Z,17Z)/6 keto-PGF1alpha); PA(20:5(5Z,8Z,11Z,14Z,17Z)/LTE4); PA(20:5(5Z,8Z,11Z,14Z,17Z)/PGD1); PA(20:5(5Z,8Z,11Z,14Z,17Z)/PGD2); PA(20:5(5Z,8Z,11Z,14Z,17Z)/PGE1); PA(20:5(5Z,8Z,11Z,14Z,17Z)/PGE2); PA(20:5(5Z,8Z,11Z,14Z,17Z)/PGF1alpha); PA(20:5(5Z,8Z,11Z,14Z,17Z)/PGF2alpha); PA(20:5(5Z,8Z,11Z,14Z,17Z)/PGJ2); PA(20:5(5Z,8Z,11Z,14Z,17Z)/TXB2); PA(20:5(6E,8Z,11Z,14Z,17Z)-OH(5)/10:0); PA(20:5(6E,8Z,11Z,14Z,17Z)-OH(5)/12:0); PA(20:5(6E,8Z,11Z,14Z,17Z)-OH(5)/13:0); PA(20:5(6E,8Z,11Z,14Z,17Z)-OH(5)/14:0); PA(20:5(6E,8Z,11Z,14Z,17Z)-OH(5)/14:1(9Z)); PA(20:5(6E,8Z,11Z,14Z,17Z)-OH(5)/15:0); PA(20:5(6E,8Z,11Z,14Z,17Z)-OH(5)/16:0); PA(20:5(6E,8Z,11Z,14Z,17Z)-OH(5)/16:1(9Z)); PA(20:5(6E,8Z,11Z,14Z,17Z)-OH(5)/17:0); PA(20:5(6E,8Z,11Z,14Z,17Z)-OH(5)/18:0); PA(20:5(6E,8Z,11Z,14Z,17Z)-OH(5)/18:1(11Z)); PA(20:5(6E,8Z,11Z,14Z,17Z)-OH(5)/18:1(9Z)); PA(20:5(6E,8Z,11Z,14Z,17Z)-OH(5)/18:2(9Z,11Z)); PA(20:5(6E,8Z,11Z,14Z,17Z)-OH(5)/18:2(9Z,12Z)); PA(20:5(6E,8Z,11Z,14Z,17Z)-OH(5)/18:3(6Z,9Z,12Z)); PA(20:5(6E,8Z,11Z,14Z,17Z)-OH(5)/18:3(9Z,12Z,15Z)); PA(20:5(6E,8Z,11Z,14Z,17Z)-OH(5)/18:4(6Z,9Z,12Z,15Z)); PA(20:5(6E,8Z,11Z,14Z,17Z)-OH(5)/19:0); PA(20:5(6E,8Z,11Z,14Z,17Z)-OH(5)/19:2(10Z,13Z)); PA(20:5(6E,8Z,11Z,14Z,17Z)-OH(5)/20:0); PA(20:5(6E,8Z,11Z,14Z,17Z)-OH(5)/20:1(11Z)); PA(20:5(6E,8Z,11Z,14Z,17Z)-OH(5)/20:2(11Z,14Z)); PA(20:5(6E,8Z,11Z,14Z,17Z)-OH(5)/20:3(5Z,8Z,11Z)); PA(20:5(6E,8Z,11Z,14Z,17Z)-OH(5)/20:3(8Z,11Z,14Z)); PA(20:5(6E,8Z,11Z,14Z,17Z)-OH(5)/20:4(5Z,8Z,11Z,14Z)); PA(20:5(6E,8Z,11Z,14Z,17Z)-OH(5)/20:4(8Z,11Z,14Z,17Z)); PA(20:5(6E,8Z,11Z,14Z,17Z)-OH(5)/20:5(5Z,8Z,11Z,14Z,17Z)); PA(20:5(6E,8Z,11Z,14Z,17Z)-OH(5)/21:0); PA(20:5(6E,8Z,11Z,14Z,17Z)-OH(5)/22:0); PA(20:5(6E,8Z,11Z,14Z,17Z)-OH(5)/22:1(13Z)); PA(20:5(6E,8Z,11Z,14Z,17Z)-OH(5)/22:2(13Z,16Z)); PA(20:5(6E,8Z,11Z,14Z,17Z)-OH(5)/22:4(7Z,10Z,13Z,16Z)); PA(20:5(6E,8Z,11Z,14Z,17Z)-OH(5)/22:5(4Z,7Z,10Z,13Z,16Z)); PA(20:5(6E,8Z,11Z,14Z,17Z)-OH(5)/22:5(7Z,10Z,13Z,16Z,19Z)); PA(20:5(6E,8Z,11Z,14Z,17Z)-OH(5)/22:6(4Z,7Z,10Z,13Z,16Z,19Z)); PA(20:5(6E,8Z,11Z,14Z,17Z)-OH(5)/24:0); PA(20:5(6E,8Z,11Z,14Z,17Z)-OH(5)/24:1(15Z)); PA(20:5(6E,8Z,11Z,14Z,17Z)-OH(5)/2:0); PA(20:5(6E,8Z,11Z,14Z,17Z)-OH(5)/8:0); PA(20:5(6E,8Z,11Z,14Z,17Z)-OH(5)/a-13:0); PA(20:5(6E,8Z,11Z,14Z,17Z)-OH(5)/a-15:0); PA(20:5(6E,8Z,11Z,14Z,17Z)-OH(5)/a-17:0); PA(20:5(6E,8Z,11Z,14Z,17Z)-OH(5)/a-21:0); PA(20:5(6E,8Z,11Z,14Z,17Z)-OH(5)/a-25:0); PA(20:5(6E,8Z,11Z,14Z,17Z)-OH(5)/i-12:0); PA(20:5(6E,8Z,11Z,14Z,17Z)-OH(5)/i-13:0); PA(20:5(6E,8Z,11Z,14Z,17Z)-OH(5)/i-14:0); PA(20:5(6E,8Z,11Z,14Z,17Z)-OH(5)/i-15:0); PA(20:5(6E,8Z,11Z,14Z,17Z)-OH(5)/i-16:0); PA(20:5(6E,8Z,11Z,14Z,17Z)-OH(5)/i-17:0); PA(20:5(6E,8Z,11Z,14Z,17Z)-OH(5)/i-18:0); PA(20:5(6E,8Z,11Z,14Z,17Z)-OH(5)/i-19:0); PA(20:5(6E,8Z,11Z,14Z,17Z)-OH(5)/i-20:0); PA(20:5(6E,8Z,11Z,14Z,17Z)-OH(5)/i-21:0); PA(20:5(6E,8Z,11Z,14Z,17Z)-OH(5)/i-22:0); PA(20:5(6E,8Z,11Z,14Z,17Z)-OH(5)/i-24:0); PA(20:5(6E,8Z,11Z,14Z,17Z)-OH(5)/P-16:0); PA(20:5(7Z,9Z,11E,13E,17Z)-3OH(5,6,15)/10:0); PA(20:5(7Z,9Z,11E,13E,17Z)-3OH(5,6,15)/12:0); PA(20:5(7Z,9Z,11E,13E,17Z)-3OH(5,6,15)/13:0); PA(20:5(7Z,9Z,11E,13E,17Z)-3OH(5,6,15)/14:0); PA(20:5(7Z,9Z,11E,13E,17Z)-3OH(5,6,15)/14:1(9Z)); PA(20:5(7Z,9Z,11E,13E,17Z)-3OH(5,6,15)/15:0); PA(20:5(7Z,9Z,11E,13E,17Z)-3OH(5,6,15)/16:0); PA(20:5(7Z,9Z,11E,13E,17Z)-3OH(5,6,15)/16:1(9Z)); PA(20:5(7Z,9Z,11E,13E,17Z)-3OH(5,6,15)/17:0); PA(20:5(7Z,9Z,11E,13E,17Z)-3OH(5,6,15)/18:0); PA(20:5(7Z,9Z,11E,13E,17Z)-3OH(5,6,15)/18:1(11Z)); PA(20:5(7Z,9Z,11E,13E,17Z)-3OH(5,6,15)/18:1(9Z)); PA(20:5(7Z,9Z,11E,13E,17Z)-3OH(5,6,15)/18:2(9Z,11Z)); PA(20:5(7Z,9Z,11E,13E,17Z)-3OH(5,6,15)/18:2(9Z,12Z)); PA(20:5(7Z,9Z,11E,13E,17Z)-3OH(5,6,15)/18:3(6Z,9Z,12Z)); PA(20:5(7Z,9Z,11E,13E,17Z)-3OH(5,6,15)/18:3(9Z,12Z,15Z)); PA(20:5(7Z,9Z,11E,13E,17Z)-3OH(5,6,15)/18:4(6Z,9Z,12Z,15Z)); PA(20:5(7Z,9Z,11E,13E,17Z)-3OH(5,6,15)/19:0); PA(20:5(7Z,9Z,11E,13E,17Z)-3OH(5,6,15)/19:2(10Z,13Z)); PA(20:5(7Z,9Z,11E,13E,17Z)-3OH(5,6,15)/20:0); PA(20:5(7Z,9Z,11E,13E,17Z)-3OH(5,6,15)/20:1(11Z)); PA(20:5(7Z,9Z,11E,13E,17Z)-3OH(5,6,15)/20:2(11Z,14Z)); PA(20:5(7Z,9Z,11E,13E,17Z)-3OH(5,6,15)/20:3(5Z,8Z,11Z)); PA(20:5(7Z,9Z,11E,13E,17Z)-3OH(5,6,15)/20:3(8Z,11Z,14Z)); PA(20:5(7Z,9Z,11E,13E,17Z)-3OH(5,6,15)/20:4(5Z,8Z,11Z,14Z)); PA(20:5(7Z,9Z,11E,13E,17Z)-3OH(5,6,15)/20:4(8Z,11Z,14Z,17Z)); PA(20:5(7Z,9Z,11E,13E,17Z)-3OH(5,6,15)/20:5(5Z,8Z,11Z,14Z,17Z)); PA(20:5(7Z,9Z,11E,13E,17Z)-3OH(5,6,15)/21:0); PA(20:5(7Z,9Z,11E,13E,17Z)-3OH(5,6,15)/22:0); PA(20:5(7Z,9Z,11E,13E,17Z)-3OH(5,6,15)/22:1(13Z)); PA(20:5(7Z,9Z,11E,13E,17Z)-3OH(5,6,15)/22:2(13Z,16Z)); PA(20:5(7Z,9Z,11E,13E,17Z)-3OH(5,6,15)/22:4(7Z,10Z,13Z,16Z)); PA(20:5(7Z,9Z,11E,13E,17Z)-3OH(5,6,15)/22:5(4Z,7Z,10Z,13Z,16Z)); PA(20:5(7Z,9Z,11E,13E,17Z)-3OH(5,6,15)/22:5(7Z,10Z,13Z,16Z,19Z)); PA(20:5(7Z,9Z,11E,13E,17Z)-3OH(5,6,15)/22:6(4Z,7Z,10Z,13Z,16Z,19Z)); PA(20:5(7Z,9Z,11E,13E,17Z)-3OH(5,6,15)/24:0); PA(20:5(7Z,9Z,11E,13E,17Z)-3OH(5,6,15)/24:1(15Z)); PA(20:5(7Z,9Z,11E,13E,17Z)-3OH(5,6,15)/2:0); PA(20:5(7Z,9Z,11E,13E,17Z)-3OH(5,6,15)/8:0); PA(20:5(7Z,9Z,11E,13E,17Z)-3OH(5,6,15)/a-13:0); PA(20:5(7Z,9Z,11E,13E,17Z)-3OH(5,6,15)/a-15:0); PA(20:5(7Z,9Z,11E,13E,17Z)-3OH(5,6,15)/a-17:0); PA(20:5(7Z,9Z,11E,13E,17Z)-3OH(5,6,15)/a-21:0); PA(20:5(7Z,9Z,11E,13E,17Z)-3OH(5,6,15)/a-25:0); PA(20:5(7Z,9Z,11E,13E,17Z)-3OH(5,6,15)/i-12:0); PA(20:5(7Z,9Z,11E,13E,17Z)-3OH(5,6,15)/i-13:0); PA(20:5(7Z,9Z,11E,13E,17Z)-3OH(5,6,15)/i-14:0); PA(20:5(7Z,9Z,11E,13E,17Z)-3OH(5,6,15)/i-15:0); PA(20:5(7Z,9Z,11E,13E,17Z)-3OH(5,6,15)/i-16:0); PA(20:5(7Z,9Z,11E,13E,17Z)-3OH(5,6,15)/i-17:0); PA(20:5(7Z,9Z,11E,13E,17Z)-3OH(5,6,15)/i-18:0); PA(20:5(7Z,9Z,11E,13E,17Z)-3OH(5,6,15)/i-19:0); PA(20:5(7Z,9Z,11E,13E,17Z)-3OH(5,6,15)/i-20:0); PA(20:5(7Z,9Z,11E,13E,17Z)-3OH(5,6,15)/i-21:0); PA(20:5(7Z,9Z,11E,13E,17Z)-3OH(5,6,15)/i-22:0); PA(20:5(7Z,9Z,11E,13E,17Z)-3OH(5,6,15)/i-24:0); PA(20:5(7Z,9Z,11E,13E,17Z)-3OH(5,6,15)/P-16:0); PA(21:0/10:0); PA(21:0/12:0); PA(21:0/13:0); PA(21:0/14:0); PA(21:0/15:0); PA(21:0/16:0); PA(21:0/17:0); PA(21:0/18:0); PA(21:0/18:1(12Z)-2OH(9,10)); PA(21:0/18:1(12Z)-O(9S,10R)); PA(21:0/18:1(9Z)-O(12,13)); PA(21:0/18:2(10E,12Z)+=O(9)); PA(21:0/18:2(9Z,11E)+=O(13)); PA(21:0/18:3(10,12,15)-OH(9)); PA(21:0/18:3(9,11,15)-OH(13)); PA(21:0/19:0); PA(21:0/20:0); PA(21:0/20:3(5Z,11Z,14Z)-O(8,9)); PA(21:0/20:3(5Z,8Z,11Z)-O(14R,15S)); PA(21:0/20:3(5Z,8Z,14Z)-O(11S,12R)); PA(21:0/20:3(6,8,11)-OH(5)); PA(21:0/20:3(8Z,11Z,14Z)-2OH(5,6)); PA(21:0/20:3(8Z,11Z,14Z)-O(5,6)); PA(21:0/20:4(5E,8Z,12Z,14Z)-OH(11R)); PA(21:0/20:4(5Z,7E,11Z,14Z)-OH(9)); PA(21:0/20:4(5Z,8Z,10E,14Z)-OH(12S)); PA(21:0/20:4(5Z,8Z,11Z,13E)+=O(15)); PA(21:0/20:4(5Z,8Z,11Z,13E)-OH(15S)); PA(21:0/20:4(5Z,8Z,11Z,14Z)-OH(16R)); PA(21:0/20:4(5Z,8Z,11Z,14Z)-OH(17)); PA(21:0/20:4(5Z,8Z,11Z,14Z)-OH(18R)); PA(21:0/20:4(5Z,8Z,11Z,14Z)-OH(19S)); PA(21:0/20:4(5Z,8Z,11Z,14Z)-OH(20)); PA(21:0/20:4(6E,8Z,11Z,13E)-2OH(5S,15S)); PA(21:0/20:4(6E,8Z,11Z,14Z)+=O(5)); PA(21:0/20:4(6E,8Z,11Z,14Z)-OH(5S)); PA(21:0/20:4(6Z,8E,10E,14Z)-2OH(5S,12R)); PA(21:0/20:4(7E,9E,11Z,13E)-3OH(5S,6R,15S)); PA(21:0/20:4(8Z,11Z,14Z,17Z)-2OH(5S,6R)); PA(21:0/20:5(5Z,8Z,10E,14Z,17Z)-OH(12)); PA(21:0/20:5(5Z,8Z,11Z,14Z,16E)-OH(18)); PA(21:0/20:5(5Z,8Z,11Z,14Z,16E)-OH(18R)); PA(21:0/20:5(6E,8Z,11Z,14Z,17Z)-OH(5)); PA(21:0/20:5(7Z,9Z,11E,13E,17Z)-3OH(5,6,15)); PA(21:0/21:0); PA(21:0/22:0); PA(21:0/22:5(4Z,7Z,10Z,13Z,19Z)-O(16,17)); PA(21:0/22:6(4Z,7Z,10Z,12E,16Z,19Z)-OH(14)); PA(21:0/22:6(4Z,7Z,11E,13Z,15E,19Z)-2OH(10S,17)); PA(21:0/22:6(4Z,8Z,10Z,13Z,16Z,19Z)-OH(7)); PA(21:0/22:6(5Z,7Z,10Z,13Z,16Z,19Z)-OH(4)); PA(21:0/22:6(5Z,8E,10Z,13Z,15E,19Z)-2OH(7S, 17S)); PA(21:0/5-iso PGF2VI); PA(21:0/6 keto-PGF1alpha); PA(21:0/8:0); PA(21:0/a-13:0); PA(21:0/a-15:0); PA(21:0/a-17:0); PA(21:0/a-21:0); PA(21:0/a-25:0); PA(21:0/i-12:0); PA(21:0/i-13:0); PA(21:0/i-14:0); PA(21:0/i-15:0); PA(21:0/i-16:0); PA(21:0/i-17:0); PA(21:0/i-18:0); PA(21:0/i-19:0); PA(21:0/i-20:0); PA(21:0/i-21:0); PA(21:0/i-22:0); PA(21:0/i-24:0); PA(21:0/LTE4); PA(21:0/PGD1); PA(21:0/PGD2); PA(21:0/PGE1); PA(21:0/PGE2); PA(21:0/PGF1alpha); PA(21:0/PGF2alpha); PA(21:0/PGJ2); PA(21:0/TXB2); PA(22:0/10:0); PA(22:0/12:0); PA(22:0/13:0); PA(22:0/14:0); PA(22:0/14:1(9Z)); PA(22:0/15:0); PA(22:0/16:0); PA(22:0/16:1(9Z)); PA(22:0/17:0); PA(22:0/18:0); PA(22:0/18:1(11Z)); PA(22:0/18:1(12Z)-2OH(9,10)); PA(22:0/18:1(12Z)-O(9S,10R)); PA(22:0/18:1(9Z)); PA(22:0/18:1(9Z)-O(12,13)); PA(22:0/18:2(10E,12Z)+=O(9)); PA(22:0/18:2(9Z,11E)+=O(13)); PA(22:0/18:2(9Z,12Z)); PA(22:0/18:3(10,12,15)-OH(9)); PA(22:0/18:3(6Z,9Z,12Z)); PA(22:0/18:3(9,11,15)-OH(13)); PA(22:0/18:3(9Z,12Z,15Z)); PA(22:0/18:4(6Z,9Z,12Z,15Z)); PA(22:0/19:0); PA(22:0/20:0); PA(22:0/20:1(11Z)); PA(22:0/20:2(11Z,14Z)); PA(22:0/20:3(5Z,11Z,14Z)-O(8,9)); PA(22:0/20:3(5Z,8Z,11Z)); PA(22:0/20:3(5Z,8Z,11Z)-O(14R,15S)); PA(22:0/20:3(5Z,8Z,14Z)-O(11S,12R)); PA(22:0/20:3(6,8,11)-OH(5)); PA(22:0/20:3(8Z,11Z,14Z)); PA(22:0/20:3(8Z,11Z,14Z)-2OH(5,6)); PA(22:0/20:3(8Z,11Z,14Z)-O(5,6)); PA(22:0/20:4(5E,8Z,12Z,14Z)-OH(11R)); PA(22:0/20:4(5Z,7E,11Z,14Z)-OH(9)); PA(22:0/20:4(5Z,8Z,10E,14Z)-OH(12S)); PA(22:0/20:4(5Z,8Z,11Z,13E)+=O(15)); PA(22:0/20:4(5Z,8Z,11Z,13E)-OH(15S)); PA(22:0/20:4(5Z,8Z,11Z,14Z)); PA(22:0/20:4(5Z,8Z,11Z,14Z)-OH(16R)); PA(22:0/20:4(5Z,8Z,11Z,14Z)-OH(17)); PA(22:0/20:4(5Z,8Z,11Z,14Z)-OH(18R)); PA(22:0/20:4(5Z,8Z,11Z,14Z)-OH(19S)); PA(22:0/20:4(5Z,8Z,11Z,14Z)-OH(20)); PA(22:0/20:4(6E,8Z,11Z,13E)-2OH(5S,15S)); PA(22:0/20:4(6E,8Z,11Z,14Z)+=O(5)); PA(22:0/20:4(6E,8Z,11Z,14Z)-OH(5S)); PA(22:0/20:4(6Z,8E,10E,14Z)-2OH(5S,12R)); PA(22:0/20:4(7E,9E,11Z,13E)-3OH(5S,6R,15S)); PA(22:0/20:4(8Z,11Z,14Z,17Z)); PA(22:0/20:4(8Z,11Z,14Z,17Z)-2OH(5S,6R)); PA(22:0/20:5(5Z,8Z,10E,14Z,17Z)-OH(12)); PA(22:0/20:5(5Z,8Z,11Z,14Z,16E)-OH(18)); PA(22:0/20:5(5Z,8Z,11Z,14Z,16E)-OH(18R)); PA(22:0/20:5(5Z,8Z,11Z,14Z,17Z)); PA(22:0/20:5(6E,8Z,11Z,14Z,17Z)-OH(5)); PA(22:0/20:5(7Z,9Z,11E,13E,17Z)-3OH(5,6,15)); PA(22:0/21:0); PA(22:0/22:0); PA(22:0/22:1(13Z)); PA(22:0/22:2(13Z,16Z)); PA(22:0/22:4(7Z,10Z,13Z,16Z)); PA(22:0/22:5(4Z,7Z,10Z,13Z,16Z)); PA(22:0/22:5(4Z,7Z,10Z,13Z,19Z)-O(16,17)); PA(22:0/22:5(7Z,10Z,13Z,16Z,19Z)); PA(22:0/22:6(4Z,7Z,10Z,12E,16Z,19Z)-OH(14)); PA(22:0/22:6(4Z,7Z,10Z,13E,15E,19Z)-OH(17)); PA(22:0/22:6(4Z,7Z,10Z,13Z,16Z,19Z)); PA(22:0/22:6(4Z,7Z,11E,13Z,15E,19Z)-2OH(10S,17)); PA(22:0/22:6(4Z,8Z,10Z,13Z,16Z,19Z)-OH(7)); PA(22:0/22:6(5Z,7Z,10Z,13Z,16Z,19Z)-OH(4)); PA(22:0/22:6(5Z,8E,10Z,13Z,15E,19Z)-2OH(7S, 17S)); PA(22:0/24:0); PA(22:0/24:1(15Z)); PA(22:0/5-iso PGF2VI); PA(22:0/6 keto-PGF1alpha); PA(22:0/8:0); PA(22:0/a-13:0); PA(22:0/a-15:0); PA(22:0/a-17:0); PA(22:0/a-21:0); PA(22:0/a-25:0); PA(22:0/i-12:0); PA(22:0/i-13:0); PA(22:0/i-14:0); PA(22:0/i-15:0); PA(22:0/i-16:0); PA(22:0/i-17:0); PA(22:0/i-18:0); PA(22:0/i-19:0); PA(22:0/i-20:0); PA(22:0/i-21:0); PA(22:0/i-22:0); PA(22:0/i-24:0); PA(22:0/LTE4); PA(22:0/PGD1); PA(22:0/PGD2); PA(22:0/PGE1); PA(22:0/PGE2); PA(22:0/PGF1alpha); PA(22:0/PGF2alpha); PA(22:0/PGJ2); PA(22:0/TXB2); PA(22:1(13Z)/14:0); PA(22:1(13Z)/14:1(9Z)); PA(22:1(13Z)/15:0); PA(22:1(13Z)/16:0); PA(22:1(13Z)/16:1(9Z)); PA(22:1(13Z)/18:0); PA(22:1(13Z)/18:1(11Z)); PA(22:1(13Z)/18:1(12Z)-2OH(9,10)); PA(22:1(13Z)/18:1(12Z)-O(9S,10R)); PA(22:1(13Z)/18:1(9Z)); PA(22:1(13Z)/18:1(9Z)-O(12,13)); PA(22:1(13Z)/18:2(10E,12Z)+=O(9)); PA(22:1(13Z)/18:2(9Z,11E)+=O(13)); PA(22:1(13Z)/18:2(9Z,12Z)); PA(22:1(13Z)/18:3(10,12,15)-OH(9)); PA(22:1(13Z)/18:3(6Z,9Z,12Z)); PA(22:1(13Z)/18:3(9,11,15)-OH(13)); PA(22:1(13Z)/18:3(9Z,12Z,15Z)); PA(22:1(13Z)/18:4(6Z,9Z,12Z,15Z)); PA(22:1(13Z)/19:2(10Z,13Z)); PA(22:1(13Z)/20:0); PA(22:1(13Z)/20:1(11Z)); PA(22:1(13Z)/20:2(11Z,14Z)); PA(22:1(13Z)/20:3(5Z,11Z,14Z)-O(8,9)); PA(22:1(13Z)/20:3(5Z,8Z,11Z)); PA(22:1(13Z)/20:3(5Z,8Z,11Z)-O(14R,15S)); PA(22:1(13Z)/20:3(5Z,8Z,14Z)-O(11S,12R)); PA(22:1(13Z)/20:3(6,8,11)-OH(5)); PA(22:1(13Z)/20:3(8Z,11Z,14Z)); PA(22:1(13Z)/20:3(8Z,11Z,14Z)-2OH(5,6)); PA(22:1(13Z)/20:3(8Z,11Z,14Z)-O(5,6)); PA(22:1(13Z)/20:4(5E,8Z,12Z,14Z)-OH(11R)); PA(22:1(13Z)/20:4(5Z,7E,11Z,14Z)-OH(9)); PA(22:1(13Z)/20:4(5Z,8Z,10E,14Z)-OH(12S)); PA(22:1(13Z)/20:4(5Z,8Z,11Z,13E)+=O(15)); PA(22:1(13Z)/20:4(5Z,8Z,11Z,13E)-OH(15S)); PA(22:1(13Z)/20:4(5Z,8Z,11Z,14Z)); PA(22:1(13Z)/20:4(5Z,8Z,11Z,14Z)-OH(16R)); PA(22:1(13Z)/20:4(5Z,8Z,11Z,14Z)-OH(17)); PA(22:1(13Z)/20:4(5Z,8Z,11Z,14Z)-OH(18R)); PA(22:1(13Z)/20:4(5Z,8Z,11Z,14Z)-OH(19S)); PA(22:1(13Z)/20:4(5Z,8Z,11Z,14Z)-OH(20)); PA(22:1(13Z)/20:4(6E,8Z,11Z,13E)-2OH(5S,15S)); PA(22:1(13Z)/20:4(6E,8Z,11Z,14Z)+=O(5)); PA(22:1(13Z)/20:4(6E,8Z,11Z,14Z)-OH(5S)); PA(22:1(13Z)/20:4(6Z,8E,10E,14Z)-2OH(5S,12R)); PA(22:1(13Z)/20:4(7E,9E,11Z,13E)-3OH(5S,6R,15S)); PA(22:1(13Z)/20:4(8Z,11Z,14Z,17Z)); PA(22:1(13Z)/20:4(8Z,11Z,14Z,17Z)-2OH(5S,6R)); PA(22:1(13Z)/20:5(5Z,8Z,10E,14Z,17Z)-OH(12)); PA(22:1(13Z)/20:5(5Z,8Z,11Z,14Z,16E)-OH(18)); PA(22:1(13Z)/20:5(5Z,8Z,11Z,14Z,16E)-OH(18R)); PA(22:1(13Z)/20:5(5Z,8Z,11Z,14Z,17Z)); PA(22:1(13Z)/20:5(6E,8Z,11Z,14Z,17Z)-OH(5)); PA(22:1(13Z)/20:5(7Z,9Z,11E,13E,17Z)-3OH(5,6,15)); PA(22:1(13Z)/22:0); PA(22:1(13Z)/22:1(13Z)); PA(22:1(13Z)/22:2(13Z,16Z)); PA(22:1(13Z)/22:4(7Z,10Z,13Z,16Z)); PA(22:1(13Z)/22:5(4Z,7Z,10Z,13Z,16Z)); PA(22:1(13Z)/22:5(4Z,7Z,10Z,13Z,19Z)-O(16,17)); PA(22:1(13Z)/22:5(7Z,10Z,13Z,16Z,19Z)); PA(22:1(13Z)/22:6(4Z,7Z,10Z,12E,16Z,19Z)-OH(14)); PA(22:1(13Z)/22:6(4Z,7Z,10Z,13E,15E,19Z)-OH(17)); PA(22:1(13Z)/22:6(4Z,7Z,10Z,13Z,16Z,19Z)); PA(22:1(13Z)/22:6(4Z,7Z,11E,13Z,15E,19Z)-2OH(10S,17)); PA(22:1(13Z)/22:6(4Z,8Z,10Z,13Z,16Z,19Z)-OH(7)); PA(22:1(13Z)/22:6(5Z,7Z,10Z,13Z,16Z,19Z)-OH(4)); PA(22:1(13Z)/22:6(5Z,8E,10Z,13Z,15E,19Z)-2OH(7S, 17S)); PA(22:1(13Z)/24:0); PA(22:1(13Z)/24:1(15Z)); PA(22:1(13Z)/5-iso PGF2VI); PA(22:1(13Z)/6 keto-PGF1alpha); PA(22:1(13Z)/LTE4); PA(22:1(13Z)/PGD1); PA(22:1(13Z)/PGD2); PA(22:1(13Z)/PGE1); PA(22:1(13Z)/PGE2); PA(22:1(13Z)/PGF1alpha); PA(22:1(13Z)/PGF2alpha); PA(22:1(13Z)/PGJ2); PA(22:1(13Z)/TXB2); PA(22:2(13Z,16Z)/14:0); PA(22:2(13Z,16Z)/14:1(9Z)); PA(22:2(13Z,16Z)/15:0); PA(22:2(13Z,16Z)/16:0); PA(22:2(13Z,16Z)/16:1(9Z)); PA(22:2(13Z,16Z)/18:0); PA(22:2(13Z,16Z)/18:1(11Z)); PA(22:2(13Z,16Z)/18:1(12Z)-2OH(9,10)); PA(22:2(13Z,16Z)/18:1(12Z)-O(9S,10R)); PA(22:2(13Z,16Z)/18:1(9Z)); PA(22:2(13Z,16Z)/18:1(9Z)-O(12,13)); PA(22:2(13Z,16Z)/18:2(10E,12Z)+=O(9)); PA(22:2(13Z,16Z)/18:2(9Z,11E)+=O(13)); PA(22:2(13Z,16Z)/18:2(9Z,12Z)); PA(22:2(13Z,16Z)/18:3(10,12,15)-OH(9)); PA(22:2(13Z,16Z)/18:3(6Z,9Z,12Z)); PA(22:2(13Z,16Z)/18:3(9,11,15)-OH(13)); PA(22:2(13Z,16Z)/18:3(9Z,12Z,15Z))